Starch and Sucrose Metabolism in Mus musculus
Subsystem of 1752-0509-4-140-s5 (pvilaca/metabolicmodels), a genome-scale metabolic model of Mus musculus. It holds 21 reactions and 23 genes.

1. Alpha-amylase, extracellular (strch1 -> strch2) (AMY1e)
   8 H2O + Starch, structure 1 (1,6-{7[1,4-Glc], 4[1,4-Glc]}) -> 8 glc-D(e) + Starch, structure 2 (1,6-{2[1,4-Glc], [1,4-Glc]})  (extracellular space)
   Genes: (Slc3a2) or or (Amy2a4) or (Amy2a4) or (Amy2a4) or (Slc3a1 and Slc7a9) or (Amy2a4) or (Amy1)

2. Oligo-1,6-glucosidase (strch2 ->strch3), extracellular (O16G2e)
   H2O + Starch, structure 2 (1,6-{2[1,4-Glc], [1,4-Glc]}) -> glc-D(e) + Maltose C12H22O11  (extracellular space)
   Genes: Sis

3. Alpha-glucosidase, extracellular (MALTe), EC 3.2.1.20
   H2O + Maltose C12H22O11 -> 2 glc-D(e)  (extracellular space)
   Genes: Mgam

4. Alpha-amylase, extracellular (glygn2 -> glygn4) (AMY2e)
   Glycogen, structure 2 (glycogenin-1,6-{7[1,4-Glc], 4[1,4-Glc]}) + 8 H2O -> 8 glc-D(e) + Glycogen, structure 4 (glycogenin-1,6-{2[1,4-Glc], [1,4-Glc]})  (extracellular space)
   Genes: (Slc3a2) or or (Amy2a4) or (Amy2a4) or (Amy2a4) or (Slc3a1 and Slc7a9) or (Amy2a4) or (Amy1)

5. Oligo-1,6-glucosidase (glygn4 -> glygn5), extracellular (O16G1e)
   Glycogen, structure 4 (glycogenin-1,6-{2[1,4-Glc], [1,4-Glc]}) + H2O -> glc-D(e) + Glycogen, structure 5 (glycogenin-2[1,4-Glc])  (extracellular space)
   Genes: Sis

6. Glucoamylase, extracellular (glygn5 -> malt) (GAMYe)
   Glycogen, structure 5 (glycogenin-2[1,4-Glc]) + H2O -> Tyr-ggn(e) + Maltose C12H22O11  (extracellular space)
   Genes: Mgam

7. Maltodextrin glucosidase (maltotriose) (MLTG1), EC 3.2.1.20
   H2O + Maltotriose C18H32O16 -> glc-D(c) + Maltose C12H22O11  (cytosol)
   Genes: Ganc

8. Alpha glucosidase (MALT), EC 3.2.1.20
   H2O + Maltose C12H22O11 -> 2 glc-D(c)  (cytosol)
   Genes: Ganc

9. Maltodextrin glucosidase (maltotriose), extracellular (MLTG1e), EC 3.2.1.20
   H2O + Maltotriose C18H32O16 -> glc-D(e) + Maltose C12H22O11  (extracellular space)
   Genes: Mgam

10. Maltodextrin glucosidase (maltotriose), lysosome (MLTG1ly), EC 3.2.1.20
   H2O + Maltotriose C18H32O16 -> glc-D(l) + Maltose C12H22O11  (lysosome)
   Genes: Gaa

11. Alpha-glucosidase, lysosomal (MALTly), EC 3.2.1.20
   H2O + Maltose C12H22O11 -> 2 glc-D(l)  (lysosome)
   Genes: Gaa

12. Alpha,alpha-trehalase (TREH), EC 3.2.1.28
   H2O + Trehalose -> 2 glc-D(c)  (cytosol)
   Genes: Pgghg

13. Alpha,alpha-trehalase (TREHe), EC 3.2.1.28
   H2O + Trehalose -> 2 glc-D(e)  (extracellular space)
   Genes: Treh

14. UDPglucose 6-dehydrogenase (UDPGD), EC 1.1.1.22
   H2O + 2 NAD+ + UDPglucose -> 3 H+ + 2 NADH + UDP-D-glucuronate  (cytosol)
   Genes: Ugdh

15. UDP-glucose glucophosphohydrolase (UDPGP), EC 3.6.1.45, 3.6.1.8, 3.6.1.9
   H2O + UDPglucose -> D-Glucose 1-phosphate + 2 H+ + UMP C9H11N2O9P  (cytosol)
   Genes: (Enpp1) or (Enpp3) or (Enpp2)

16. Glycogenin self-glucosylation (GGNG)
   Tyr-ggn(c) + 8 UDPglucose -> Primed glycogenin (glycogenin-8[1,4-Glc]) + 8 H+ + 8 UDP C9H11N2O12P2  (cytosol)
   Genes: and (Gys2) or (Gys2) and (Gyg1) or (Gys1) and (Gyg1) or and (Gys1)

17. Glycogen synthase (ggn -> glygn1) (GLGNS1)
   Primed glycogenin (glycogenin-8[1,4-Glc]) + 3 UDPglucose -> Glycogen, structure 1 (glycogenin-11[1,4-Glc]) + 3 H+ + 3 UDP C9H11N2O12P2  (cytosol)
   Genes: and (Gys1) or (Gys2) and (Gyg1) or (Gys1) and (Gyg1) or and (Gys2)

18. 1,4-alpha-glucan branching enzyme (glygn1 -> glygn2) (GLBRAN)
   Glycogen, structure 1 (glycogenin-11[1,4-Glc]) -> Glycogen, structure 2 (glycogenin-1,6-{7[1,4-Glc], 4[1,4-Glc]})  (cytosol)
   Genes: Gbe1

19. Glycogen phosphorylase (glygn2 -> dxtrn) (GLPASE1)
   Glycogen, structure 2 (glycogenin-1,6-{7[1,4-Glc], 4[1,4-Glc]}) + 3 Phosphate -> Phosphorylase-limit dextrin (glycogenin-1,6{4[1,4-Glc], 4[1,4-Glc]}) + 3 D-Glucose 1-phosphate  (cytosol)
   Genes: (Pygb) or (Pygm) or (Pygl)

20. Glycogen debranching enzyme (GLDBRAN)
   Phosphorylase-limit dextrin (glycogenin-1,6{4[1,4-Glc], 4[1,4-Glc]}) + H2O -> glc-D(c) + Glycogen, structure 3 (glycogenin-7[1,4-Glc])  (cytosol)
   Genes: (Agl) or (Agl) or (Agl) or (Agl) or (Agl) or (Agl)

21. Glycogen phosphorylase (amyls -> glc-D) (GLPASE2)
   Glycogen, structure 3 (glycogenin-7[1,4-Glc]) + 7 H2O -> Tyr-ggn(c) + 7 glc-D(c)  (cytosol)
   Genes: (Pygb) or (Pygl) or (Pygm)